A KEGG organism pathway
Organism: Halalkalibacterium halodurans (Prokaryotes > Bacteria > Bacilli > Halalkalibacterium)
Genes are placed on KEGG's reference pathway by orthology. The organism may not use every step.

[Reaction sequence 1]
1. ADP => dADP. dADP + Thioredoxin disulfide + H2O <=> Thioredoxin + ADP (R02017, EC 1.17.4.1). Catalysed by ribonucleoside-diphosphate reductase alpha chain: nrdA (BH0501), BH2810; ribonucleoside-diphosphate reductase beta chain: nrdB (BH0502).
2. dADP <=> dATP. ATP + dADP <=> ADP + dATP (R01137, EC 2.7.4.6). Catalysed by nucleoside-diphosphate kinase: ndk (BH1654).
3. New starting compound: GDP => dGDP. dGDP + Thioredoxin disulfide + H2O <=> GDP + Thioredoxin (R02019, EC 1.17.4.1). Catalysed by ribonucleoside-diphosphate reductase alpha chain: nrdA, BH2810; ribonucleoside-diphosphate reductase beta chain: nrdB.
4. dGDP <=> dGTP. ATP + dGDP <=> ADP + dGTP (R01857, EC 2.7.4.6). Catalysed by nucleoside-diphosphate kinase: ndk.
5. New starting compound: CDP => dCDP. dCDP + Thioredoxin disulfide + H2O <=> Thioredoxin + CDP (R02024, EC 1.17.4.1). Catalysed by ribonucleoside-diphosphate reductase alpha chain: nrdA, BH2810; ribonucleoside-diphosphate reductase beta chain: nrdB.
6. dCDP <=> dCTP. ATP + dCDP <=> ADP + dCTP (R02326, EC 2.7.4.6). Catalysed by nucleoside-diphosphate kinase: ndk.
7. New starting compound: UDP <=> dUDP. dUDP + Thioredoxin disulfide + H2O <=> Thioredoxin + UDP (R02018, EC 1.17.4.1). Catalysed by ribonucleoside-diphosphate reductase alpha chain: nrdA, BH2810; ribonucleoside-diphosphate reductase beta chain: nrdB.
8. dUDP <=> dUTP. ATP + dUDP <=> ADP + dUTP (R02331, EC 2.7.4.6). Catalysed by nucleoside-diphosphate kinase: ndk.

[Reaction sequence 2]
1. IMP => Xanthosine 5'-phosphate. IMP + NAD+ + H2O <=> Xanthosine 5'-phosphate + NADH + H+ (R01130, EC 1.1.1.205). Catalysed by IMP dehydrogenase: guaB (BH0020).
2. Xanthosine 5'-phosphate => GMP. ATP + Xanthosine 5'-phosphate + Ammonia <=> AMP + Diphosphate + GMP (R01230, EC 6.3.5.2). Catalysed by GMP synthase (glutamine-hydrolysing): guaA (BH0607). Alternatively: ATP + Xanthosine 5'-phosphate + L-Glutamine + H2O <=> AMP + Diphosphate + GMP + L-Glutamate (R01231, EC 6.3.5.2). Catalysed by GMP synthase (glutamine-hydrolysing): guaA.
3. GMP <=> GDP. ATP + GMP <=> ADP + GDP (R00332, EC 2.7.4.8). Catalysed by guanylate kinase: gmk (BH2512).
4. GDP <=> GTP. ATP + GDP <=> ADP + GTP (R00330, EC 2.7.4.6). Catalysed by nucleoside-diphosphate kinase: ndk.

[Reaction sequence 3]
1. UMP <=> UDP. ATP + UMP <=> ADP + UDP (R00158, EC 2.7.4.22). Catalysed by uridylate kinase: smbA (BH2425).
2. UDP <=> UTP. ATP + UDP <=> ADP + UTP (R00156, EC 2.7.4.6). Catalysed by nucleoside-diphosphate kinase: ndk.
3. UTP => CTP. ATP + UTP + Ammonia <=> ADP + Orthophosphate + CTP (R00571, EC 6.3.4.2). Catalysed by CTP synthase: ctrA (BH3792). Alternatively: ATP + UTP + L-Glutamine + H2O <=> ADP + Orthophosphate + CTP + L-Glutamate (R00573, EC 6.3.4.2). Catalysed by CTP synthase: ctrA.
4. CTP <=> CDP. ATP + CDP <=> ADP + CTP (R00570, EC 2.7.4.6). Catalysed by nucleoside-diphosphate kinase: ndk.

[Reaction sequence 4 (genes listed for only part of it)]
1. AMP => IMP. Reaction R00181. No gene is listed for this step.
2. IMP => Inosine. IMP + H2O <=> Inosine + Orthophosphate (R01126, EC 3.1.3.5). Catalysed by 5'-nucleotidase: BH3453; 5'-nucleotidase / UDP-sugar diphosphatase: BH0026.
3. From the substrate of step 1: AMP => Adenosine. AMP + H2O <=> Adenosine + Orthophosphate (R00183, EC 3.1.3.5). Catalysed by 5'-nucleotidase: BH3453; 5'-nucleotidase / UDP-sugar diphosphatase: BH0026.
4. Adenosine => Inosine. Adenosine + H2O <=> Inosine + Ammonia (R01560, EC 3.5.4.4). Catalysed by purine-nucleoside/S-methyl-5'-thioadenosine phosphorylase / adenosine deaminase: BH2551.
5. Inosine <=> Hypoxanthine. Inosine + Orthophosphate <=> Hypoxanthine + alpha-D-Ribose 1-phosphate (R01863, EC 2.4.2.1). Catalysed by purine-nucleoside phosphorylase: BH1531, BH1532; purine-nucleoside/S-methyl-5'-thioadenosine phosphorylase / adenosine deaminase: BH2551.
6. Hypoxanthine => Xanthine. Hypoxanthine + NAD+ + H2O <=> Xanthine + NADH + H+ (R01768, EC 1.17.1.4). Catalysed by xanthine dehydrogenase molybdenum-binding subunit: BH0748; xanthine dehydrogenase FAD-binding subunit: BH0747; xanthine dehydrogenase iron-sulfur-binding subunit: BH0749.
7. Xanthine => Urate. Xanthine + NAD+ + H2O <=> Urate + NADH + H+ (R02103, EC 1.17.1.4). Catalysed by xanthine dehydrogenase molybdenum-binding subunit: BH0748; xanthine dehydrogenase FAD-binding subunit: BH0747; xanthine dehydrogenase iron-sulfur-binding subunit: BH0749.

[Reaction sequence 5]
1. IMP => N6-(1,2-Dicarboxyethyl)-AMP. GTP + IMP + L-Aspartate <=> GDP + Orthophosphate + N6-(1,2-Dicarboxyethyl)-AMP (R01135, EC 6.3.4.4). Catalysed by adenylosuccinate synthase: purA (BH4028).
2. N6-(1,2-Dicarboxyethyl)-AMP => AMP. N6-(1,2-Dicarboxyethyl)-AMP <=> Fumarate + AMP (R01083, EC 4.3.2.2). Catalysed by adenylosuccinate lyase: purB (BH0625).
3. AMP <=> ADP. ATP + AMP <=> 2 ADP (R00127, EC 2.7.4.3). Catalysed by adenylate kinase: adk (BH0155).
4. ADP <=> ATP. ATP + NDP <=> ADP + Nucleoside triphosphate (R00331, EC 2.7.4.6). Catalysed by nucleoside-diphosphate kinase: ndk.

[Reaction sequence 6 (genes listed for only part of it)]
1. UDP <=> dUDP. Reaction R02018 (nrdA, BH2810, nrdB), as in step 7 of reaction sequence 1.
2. dUDP <=> dUTP. Reaction R02331 (ndk), as in step 8 of reaction sequence 1.
3. dUTP => dUMP. Reaction R02100. No gene is listed for this step.
4. dUMP => dTMP. dUMP + 5,10-Methylenetetrahydrofolate <=> Dihydrofolate + dTMP (R02101, EC 2.1.1.45). Catalysed by thymidylate synthase: thyB (BH3451).
5. dTMP => dTDP. ATP + dTMP <=> ADP + dTDP (R02094, EC 2.7.4.9). Catalysed by dTMP kinase: tmk (BH0042).
6. dTDP <=> dTTP. ATP + dTDP <=> ADP + dTTP (R02093, EC 2.7.4.6). Catalysed by nucleoside-diphosphate kinase: ndk.

[Reaction sequence 7 (genes listed for only part of it)]
1. GMP => Guanosine. GMP + H2O <=> Guanosine + Orthophosphate (R01227, EC 3.1.3.5). Catalysed by 5'-nucleotidase: BH3453; 5'-nucleotidase / UDP-sugar diphosphatase: BH0026.
2. Guanosine <=> Guanine. Guanosine + Orthophosphate <=> Guanine + alpha-D-Ribose 1-phosphate (R02147, EC 2.4.2.1). Catalysed by purine-nucleoside phosphorylase: BH1531, BH1532; purine-nucleoside/S-methyl-5'-thioadenosine phosphorylase / adenosine deaminase: BH2551.
3. Guanine => Xanthine. Reaction R01676. No gene is listed for this step.
4. Xanthine => Urate. Reaction R02103 (BH0748, BH0747, BH0749), as in step 7 of reaction sequence 4.

[Further reactions]
* Adenine <=> AMP. AMP + Diphosphate <=> Adenine + 5-Phospho-alpha-D-ribose 1-diphosphate (R00190, EC 2.4.2.7). Catalysed by adenine phosphoribosyltransferase: apt (BH1241).
* Adenine => Hypoxanthine. Adenine + H2O <=> Hypoxanthine + Ammonia (R01244, EC 3.5.4.2). Catalysed by adenine deaminase: BH0637, adeC (BH0640).
* Hypoxanthine => IMP. IMP + Diphosphate <=> Hypoxanthine + 5-Phospho-alpha-D-ribose 1-diphosphate (R01132, EC 2.4.2.8). Catalysed by hypoxanthine phosphoribosyltransferase: hprT (BH0084).
* dGMP => Deoxyguanosine. dGMP + H2O <=> Deoxyguanosine + Orthophosphate (R01968, EC 3.1.3.5). Catalysed by 5'-nucleotidase: BH3453; 5'-nucleotidase / UDP-sugar diphosphatase: BH0026.
* Deoxyguanosine <=> Guanine. Deoxyguanosine + Orthophosphate <=> Guanine + 2-Deoxy-D-ribose 1-phosphate (R01969, EC 2.4.2.1). Catalysed by purine-nucleoside phosphorylase: BH1531, BH1532.
* Guanine => GMP. GMP + Diphosphate <=> Guanine + 5-Phospho-alpha-D-ribose 1-diphosphate (R01229, EC 2.4.2.22, 2.4.2.8). Catalysed by hypoxanthine phosphoribosyltransferase: hprT; xanthine phosphoribosyltransferase: BH1514.
* dGMP <=> dGDP. ATP + dGMP <=> ADP + dGDP (R02090, EC 2.7.4.8). Catalysed by guanylate kinase: gmk.
* Uracil => UMP. UMP + Diphosphate <=> Uracil + 5-Phospho-alpha-D-ribose 1-diphosphate (R00966, EC 2.4.2.9). Catalysed by uracil phosphoribosyltransferase: upp (BH3764); pyrimidine operon attenuation protein / uracil phosphoribosyltransferase: pyrR (BH2541).
* UMP => Uridine. UMP + H2O <=> Uridine + Orthophosphate (R00963, EC 3.1.3.5). Catalysed by 5'-nucleotidase: BH3453; 5'-nucleotidase / UDP-sugar diphosphatase: BH0026.
* Uridine => UMP. ATP + Uridine <=> ADP + UMP (R00964, EC 2.7.1.48). Catalysed by uridine kinase: BH0320, udk (BH1275).
* Uridine => UMP. GTP + Uridine <=> GDP + UMP (R00968, EC 2.7.1.48). Catalysed by uridine kinase: BH0320, udk.
* Uridine <=> Uracil. Uridine + Orthophosphate <=> Uracil + alpha-D-Ribose 1-phosphate (R01876, EC 2.4.2.2). Catalysed by pyrimidine-nucleoside phosphorylase: pdp (BH1533).
* CMP => Cytidine. CMP + H2O <=> Cytidine + Orthophosphate (R00511, EC 3.1.3.5). Catalysed by 5'-nucleotidase: BH3453; 5'-nucleotidase / UDP-sugar diphosphatase: BH0026.
* Cytidine => CMP. ATP + Cytidine <=> ADP + CMP (R00513, EC 2.7.1.48). Catalysed by uridine kinase: BH0320, udk.
* CMP <=> CDP. ATP + CMP <=> ADP + CDP (R00512, EC 2.7.4.25). Catalysed by CMP/dCMP kinase: cmk (BH1634).
* Cytidine => CMP. GTP + Cytidine <=> GDP + CMP (R00517, EC 2.7.1.48). Catalysed by uridine kinase: BH0320, udk.
* Cytidine => Uridine. Cytidine + H2O <=> Uridine + Ammonia (R01878, EC 3.5.4.5). Catalysed by cytidine deaminase: cdd (BH1366).
* Cytidine <=> Cytosine. Cytidine + Orthophosphate <=> Cytosine + alpha-D-Ribose 1-phosphate (R02296, EC 2.4.2.2). Catalysed by pyrimidine-nucleoside phosphorylase: pdp.
* dCMP => dUMP. dCMP + H2O <=> dUMP + Ammonia (R01663, EC 3.5.4.12). Catalysed by dCMP deaminase: comEB (BH1334).
* dUMP => dUDP. ATP + dUMP <=> ADP + dUDP (R02098, EC 2.7.4.9). Catalysed by dTMP kinase: tmk.
* dUMP => Deoxyuridine. dUMP + H2O <=> Deoxyuridine + Orthophosphate (R02102, EC 3.1.3.5). Catalysed by 5'-nucleotidase: BH3453; 5'-nucleotidase / UDP-sugar diphosphatase: BH0026.
* Deoxyuridine => dUMP. ATP + Deoxyuridine <=> ADP + dUMP (R02099, EC 2.7.1.21). Catalysed by thymidine kinase: tdk (BH3779).
* dCMP => Deoxycytidine. dCMP + H2O <=> Deoxycytidine + Orthophosphate (R01664, EC 3.1.3.5). Catalysed by 5'-nucleotidase: BH3453; 5'-nucleotidase / UDP-sugar diphosphatase: BH0026.
* dCMP <=> dCDP. ATP + dCMP <=> ADP + dCDP (R01665, EC 2.7.4.25). Catalysed by CMP/dCMP kinase: cmk.
* Deoxycytidine => Deoxyuridine. Deoxycytidine + H2O <=> Deoxyuridine + Ammonia (R02485, EC 3.5.4.5). Catalysed by cytidine deaminase: cdd.
* dCTP => dUTP. dCTP + H2O <=> dUTP + Ammonia (R02325, EC 3.5.4.13). Catalysed by dCTP deaminase: BH0368.
* dTMP => Thymidine. dTMP + H2O <=> Thymidine + Orthophosphate (R01569, EC 3.1.3.5). Catalysed by 5'-nucleotidase: BH3453; 5'-nucleotidase / UDP-sugar diphosphatase: BH0026.
* Thymidine => dTMP. ATP + Thymidine <=> ADP + dTMP (R01567, EC 2.7.1.21). Catalysed by thymidine kinase: tdk.
* Thymidine <=> Thymine. Thymidine + Orthophosphate <=> Thymine + 2-Deoxy-D-ribose 1-phosphate (R01570, EC 2.4.2.2). Catalysed by pyrimidine-nucleoside phosphorylase: pdp.
* dTTP => dTMP. dTTP + H2O <=> dTMP + Diphosphate (R11323, EC 3.6.1.-). Catalysed by nucleoside triphosphate pyrophosphatase: maf (BH3033).
* Inosine => Hypoxanthine. Inosine + H2O <=> Hypoxanthine + D-Ribose (R01770, EC 3.2.2.1). Catalysed by purine nucleosidase: BH0417.
* Adenosine => Adenine. Adenosine + H2O <=> Adenine + D-Ribose (R01245, EC 3.2.2.1). Catalysed by purine nucleosidase: BH0417.
* Adenosine <=> Adenine. Adenosine + Orthophosphate <=> Adenine + alpha-D-Ribose 1-phosphate (R01561, EC 2.4.2.1). Catalysed by purine-nucleoside phosphorylase: BH1531, BH1532; purine-nucleoside/S-methyl-5'-thioadenosine phosphorylase / adenosine deaminase: BH2551.
* Xanthine => Xanthosine 5'-phosphate. Xanthosine 5'-phosphate + Diphosphate <=> Xanthine + 5-Phospho-alpha-D-ribose 1-diphosphate (R02142, EC 2.4.2.22, 2.4.2.8). Catalysed by hypoxanthine phosphoribosyltransferase: hprT; xanthine phosphoribosyltransferase: BH1514.
* Xanthosine 5'-phosphate => Xanthosine. Xanthosine 5'-phosphate + H2O <=> Xanthosine + Orthophosphate (R02719, EC 3.1.3.5). Catalysed by 5'-nucleotidase: BH3453; 5'-nucleotidase / UDP-sugar diphosphatase: BH0026.
* Xanthosine => Xanthine. Xanthosine + H2O <=> Xanthine + D-Ribose (R02143, EC 3.2.2.1). Catalysed by purine nucleosidase: BH0417.
* Xanthosine <=> Xanthine. Xanthosine + Orthophosphate <=> Xanthine + alpha-D-Ribose 1-phosphate (R02297, EC 2.4.2.1). Catalysed by purine-nucleoside phosphorylase: BH1531, BH1532.
* UTP => UMP. UTP + H2O <=> UMP + Diphosphate (R00662, EC 3.6.1.-). Catalysed by nucleoside triphosphate pyrophosphatase: maf.
* CTP => CMP. CTP + H2O <=> CMP + Diphosphate (R00515, EC 3.6.1.-). Catalysed by nucleoside triphosphate pyrophosphatase: maf.
* Guanosine => Guanine. Guanosine + H2O <=> Guanine + D-Ribose (R01677, EC 3.2.2.1). Catalysed by purine nucleosidase: BH0417.
* XTP => Xanthosine 5'-phosphate. XTP + H2O <=> Xanthosine 5'-phosphate + Diphosphate (R02720, EC 3.6.1.66). Catalysed by XTP/dITP diphosphohydrolase: BH3067.
* dIDP <=> dITP. ATP + dIDP <=> ADP + dITP (R03530, EC 2.7.4.6). Catalysed by nucleoside-diphosphate kinase: ndk.
* dITP => 2'-Deoxyinosine 5'-phosphate. dITP + H2O <=> 2'-Deoxyinosine 5'-phosphate + Diphosphate (R03531, EC 3.6.1.66). Catalysed by XTP/dITP diphosphohydrolase: BH3067.
* 2'-Deoxyinosine 5'-phosphate => Deoxyinosine. 2'-Deoxyinosine 5'-phosphate + H2O <=> Deoxyinosine + Orthophosphate (R12958, EC 3.1.3.5). Catalysed by 5'-nucleotidase: BH3453; 5'-nucleotidase / UDP-sugar diphosphatase: BH0026.
* Deoxyinosine <=> Hypoxanthine. Deoxyinosine + Orthophosphate <=> Hypoxanthine + 2-Deoxy-D-ribose 1-phosphate (R02748, EC 2.4.2.1). Catalysed by purine-nucleoside phosphorylase: BH1531, BH1532.
* XTP => XDP. XTP + H2O <=> XDP + Orthophosphate (R12589, EC 3.6.1.73). Catalysed by inosine/xanthosine triphosphatase: BH3256.
* ITP => IDP. ITP + H2O <=> IDP + Orthophosphate (R00719, EC 3.6.1.73). Catalysed by inosine/xanthosine triphosphatase: BH3256.
* IDP <=> ITP. ATP + IDP <=> ADP + ITP (R00722, EC 2.7.4.6). Catalysed by nucleoside-diphosphate kinase: ndk.
* dAMP <=> dADP. ATP + dAMP <=> ADP + dADP (R01547, EC 2.7.4.3). Catalysed by adenylate kinase: adk.
* dAMP => Deoxyadenosine. dAMP + H2O <=> Deoxyadenosine + Orthophosphate (R02088, EC 3.1.3.5). Catalysed by 5'-nucleotidase: BH3453; 5'-nucleotidase / UDP-sugar diphosphatase: BH0026.
* Deoxyadenosine <=> Adenine. Deoxyadenosine + Orthophosphate <=> Adenine + 2-Deoxy-D-ribose 1-phosphate (R02557, EC 2.4.2.1). Catalysed by purine-nucleoside phosphorylase: BH1531, BH1532.

The pathway described above: Nucleotide metabolism - Halalkalibacterium halodurans
KEGG pathway bha01232
Class: Pathway map

[Modules complete in this genome]
* Adenine ribonucleotide biosynthesis, IMP => ADP,ATP (M00049)
* Guanine ribonucleotide biosynthesis, IMP => GDP,GTP (M00050)
* Pyrimidine ribonucleotide biosynthesis, UMP => UDP/UTP,CDP/CTP (M00052)
* Deoxyribonucleotide biosynthesis, ADP/GDP/CDP/UDP => dATP/dGTP/dCTP/dUTP (M00053)
* Adenine ribonucleotide degradation, AMP => Urate (M00958)
